Pathway: Metabolic pathways - Endomicrobium proavitum (part 4 of 4)
KEGG pathway epo01100
Organism: Endomicrobium proavitum (Prokaryotes > Bacteria > Elusimicrobiota > Endomicrobium)
The steps and any description are KEGG's general ones. This genome's genes are matched to them by orthology.

Further reactions:
  L-Cysteate <=> 3-Sulfopyruvate. L-Cysteate + 2-Oxoglutarate <=> 3-Sulfopyruvate + L-Glutamate (R02433, EC 2.6.1.1). Catalysed by aspartate aminotransferase: aatA.
  D-Alanine <=> D-Alanyl-D-alanine. ATP + 2 D-Alanine <=> ADP + Orthophosphate + D-Alanyl-D-alanine (R01150, EC 6.3.2.4). Catalysed by D-alanine-D-alanine ligase: ddlB (Epro_0925).
  3-Sulfinylpyruvate <=> 3-Sulfino-L-alanine. 3-Sulfino-L-alanine + 2-Oxoglutarate <=> 3-Sulfinylpyruvate + L-Glutamate (R02619, EC 2.6.1.1). Catalysed by aspartate aminotransferase: aatA.
  L-Cysteine + [Enzyme]-cysteine <=> [Enzyme]-S-sulfanylcysteine. [Enzyme]-cysteine + L-Cysteine <=> [Enzyme]-S-sulfanylcysteine + L-Alanine (R07460, EC 2.8.1.7). Catalysed by cysteine desulfurase: iscS (Epro_0720), iscS (Epro_1200).
  Mercaptopyruvate <=> L-Cysteine. L-Cysteine + 2-Oxoglutarate <=> Mercaptopyruvate + Glutamate (R00896, EC 2.6.1.1). Catalysed by aspartate aminotransferase: aatA.
  Phosphoenolpyruvate <=> Pyruvate. Nucleoside triphosphate + Pyruvate <=> NDP + Phosphoenolpyruvate (R02320, EC 2.7.1.40). Catalysed by pyruvate kinase: pykF.
  Oxaloacetate <=> L-Aspartate. L-Aspartate + H2O + Oxygen <=> Oxaloacetate + Ammonia + Hydrogen peroxide (R00357, EC 1.4.3.16). Catalysed by L-aspartate oxidase: nadB.
  2-Oxoglutarate <=> Succinyl-CoA. 2-Oxoglutarate + CoA + NAD+ <=> Succinyl-CoA + CO2 + NADH + H+ (R08549, EC 1.2.1.105). Catalysed by dihydrolipoyl dehydrogenase: Epro_0281.
  D-Glutamate <=> D-Glutamine. D-Glutamine + H2O <=> D-Glutamate + Ammonia (R01579, EC 3.5.1.2). Catalysed by phosphoribosylformylglycinamidine synthase subunit PurQ / glutaminase: purQ.
  D-Fructose 6-phosphate <=> D-Fructose 1,6-bisphosphate. Diphosphate + D-Fructose 6-phosphate <=> Orthophosphate + D-Fructose 1,6-bisphosphate (R00764, EC 2.7.1.90). Catalysed by diphosphate-dependent phosphofructokinase: pfkA (Epro_0609).
  GTP <=> Guanosine 3'-diphosphate 5'-triphosphate. ATP + GTP <=> AMP + Guanosine 3'-diphosphate 5'-triphosphate (R00429, EC 2.7.6.5). Catalysed by GTP diphosphokinase / guanosine-3',5'-bis(diphosphate) 3'-diphosphatase: Epro_0461.
  Guanosine 3',5'-bis(diphosphate) <=> GDP. Guanosine 3',5'-bis(diphosphate) + H2O <=> GDP + Diphosphate (R00336, EC 3.1.7.2). Catalysed by GTP diphosphokinase / guanosine-3',5'-bis(diphosphate) 3'-diphosphatase: Epro_0461.
  GDP <=> GTP. GTP + Pyruvate <=> GDP + Phosphoenolpyruvate (R00430, EC 2.7.1.40). Catalysed by pyruvate kinase: pykF.
  Xanthosine 5'-phosphate <=> Xanthosine. Xanthosine 5'-phosphate + H2O <=> Xanthosine + Orthophosphate (R02719, EC 3.1.3.5). Catalysed by 5'/3'-nucleotidase: surE.
  Xanthosine <=> Xanthine. Xanthosine + Orthophosphate <=> Xanthine + alpha-D-Ribose 1-phosphate (R02297, EC 2.4.2.1). Catalysed by purine-nucleoside phosphorylase: punA.
  dGTP <=> dGMP. dGTP + H2O <=> dGMP + Diphosphate (R01855, EC 3.6.1.-). Catalysed by XTP/dITP diphosphohydrolase: rdgB (Epro_0148).
  Deoxyguanosine <=> dGMP. dGMP + H2O <=> Deoxyguanosine + Orthophosphate (R01968, EC 3.1.3.5). Catalysed by 5'/3'-nucleotidase: surE.
  Deoxyguanosine <=> Guanine. Deoxyguanosine + Orthophosphate <=> Guanine + 2-Deoxy-D-ribose 1-phosphate (R01969, EC 2.4.2.1). Catalysed by purine-nucleoside phosphorylase: punA.
  GTP <=> dGTP. GTP + Formate <=> dGTP + CO2 + H2O (R11633, EC 1.1.98.6). Catalysed by ribonucleoside-triphosphate reductase (formate): nrdD (Epro_0967).
  Folinic acid <=> 5,10-Methenyltetrahydrofolate. ATP + Folinic acid + H+ <=> ADP + Orthophosphate + 5,10-Methenyltetrahydrofolate (R02301, EC 6.3.3.2). Catalysed by 5-formyltetrahydrofolate cyclo-ligase: ygfA (Epro_0211).
  Tetrahydrofolate <=> 10-Formyltetrahydrofolate. L-Methionyl-tRNA + 10-Formyltetrahydrofolate <=> Tetrahydrofolate + N-Formylmethionyl-tRNA (R03940, EC 2.1.2.9). Catalysed by methionyl-tRNA formyltransferase: fmt (Epro_0673).
  Tetrahydrofolate <=> 5,10-Methenyltetrahydrofolate. 5'-Phosphoribosylglycinamide + 5,10-Methenyltetrahydrofolate + H2O <=> 5'-Phosphoribosyl-N-formylglycinamide + Tetrahydrofolate (R04326, EC 2.1.2.2). Catalysed by phosphoribosylglycinamide formyltransferase 1: purN.
  L-Methionine <=> Methanethiol. O-Acetyl-L-homoserine + Methanethiol <=> L-Methionine + Acetate (R00651, EC 2.5.1.49). Catalysed by O-acetylhomoserine (thiol)-lyase: metC (Epro_0681), metY (Epro_1030).
  Adenosine <=> Adenine. Adenosine + Orthophosphate <=> Adenine + alpha-D-Ribose 1-phosphate (R01561, EC 2.4.2.1). Catalysed by purine-nucleoside phosphorylase: punA; purine-nucleoside/S-methyl-5'-thioadenosine phosphorylase / adenosine deaminase: Epro_0921.
  AMP <=> Adenine. AMP + Diphosphate <=> Adenine + 5-Phospho-alpha-D-ribose 1-diphosphate (R00190, EC 2.4.2.7). Catalysed by adenine phosphoribosyltransferase: apt (Epro_0416).
  dATP <=> dADP. dATP + Pyruvate <=> dADP + Phosphoenolpyruvate (R01138, EC 2.7.1.40). Catalysed by pyruvate kinase: pykF.
  dADP <=> dAMP. ATP + dAMP <=> ADP + dADP (R01547, EC 2.7.4.3). Catalysed by adenylate kinase: adk.
  dAMP <=> Deoxyadenosine. dAMP + H2O <=> Deoxyadenosine + Orthophosphate (R02088, EC 3.1.3.5). Catalysed by 5'/3'-nucleotidase: surE.
  Deoxyadenosine <=> Adenine. Deoxyadenosine + Orthophosphate <=> Adenine + 2-Deoxy-D-ribose 1-phosphate (R02557, EC 2.4.2.1). Catalysed by purine-nucleoside phosphorylase: punA.
  ATP <=> dATP. ATP + Formate <=> dATP + CO2 + H2O (R11634, EC 1.1.98.6). Catalysed by ribonucleoside-triphosphate reductase (formate): nrdD.
  Cob(I)yrinate a,c diamide <=> Adenosyl cobyrinate a,c diamide. Cob(I)yrinate a,c diamide + ATP <=> Adenosyl cobyrinate a,c diamide + Triphosphate (R05220, EC 2.5.1.17). Catalysed by cob(I)alamin adenosyltransferase: cobO.
  1-(5'-Phosphoribosyl)-5-amino-4-imidazolecarboxamide <=> 5-Amino-4-imidazolecarboxyamide. 1-(5'-Phosphoribosyl)-5-amino-4-imidazolecarboxamide + Diphosphate <=> 5-Amino-4-imidazolecarboxyamide + 5-Phospho-alpha-D-ribose 1-diphosphate (R04378, EC 2.4.2.7). Catalysed by adenine phosphoribosyltransferase: apt.
  Hypoxanthine <=> Deoxyinosine. Deoxyinosine + Orthophosphate <=> Hypoxanthine + 2-Deoxy-D-ribose 1-phosphate (R02748, EC 2.4.2.1). Catalysed by purine-nucleoside phosphorylase: punA.
  Dimethylallyl diphosphate <=> tRNA containing 6-isopentenyladenosine. Dimethylallyl diphosphate + tRNA adenine <=> Diphosphate + tRNA containing 6-isopentenyladenosine (R01122, EC 2.5.1.75). Catalysed by tRNA dimethylallyltransferase: miaA (Epro_0478).
  D-Fructose 1-phosphate <=> Glycerone phosphate. D-Fructose 1-phosphate <=> Glycerone phosphate + D-Glyceraldehyde (R02568, EC 4.1.2.13). Catalysed by fructose-bisphosphate aldolase, class II: fbaA.
  D-Mannose <=> D-Mannose 6-phosphate. Protein N(pi)-phospho-L-histidine + D-Mannose <=> Protein histidine + D-Mannose 6-phosphate (R02630, EC 2.7.1.191). Catalysed by mannose PTS system EIIA component: Epro_0089, Epro_0090; mannose PTS system EIIC component: ptsX (Epro_0092).
  beta-D-Glucose <=> beta-D-Glucose 6-phosphate. ATP + beta-D-Glucose <=> ADP + beta-D-Glucose 6-phosphate (R01600, EC 2.7.1.2). Catalysed by glucokinase: glcK.
  CTP <=> CMP. CTP + H2O <=> CMP + Diphosphate (R00515, EC 3.6.1.-). Catalysed by nucleoside triphosphate pyrophosphatase: maf (Epro_0883).
  CMP <=> Cytidine. CMP + H2O <=> Cytidine + Orthophosphate (R00511, EC 3.1.3.5). Catalysed by 5'/3'-nucleotidase: surE.
  Cytidine <=> Uridine. Cytidine + H2O <=> Uridine + Ammonia (R01878, EC 3.5.4.5). Catalysed by cytidine deaminase: cdd (Epro_0260).
  Cytidine <=> Cytosine. Cytidine + Orthophosphate <=> Cytosine + alpha-D-Ribose 1-phosphate (R02296, EC 2.4.2.2). Catalysed by pyrimidine-nucleoside phosphorylase: deoA.
  dCTP <=> dUTP. dCTP + H2O <=> dUTP + Ammonia (R02325, EC 3.5.4.13). Catalysed by dCTP deaminase: dcd (Epro_0653).
  dUDP <=> dUMP. ATP + dUMP <=> ADP + dUDP (R02098, EC 2.7.4.9). Catalysed by dTMP kinase: tmk.
  dUMP <=> dCMP. dCMP + H2O <=> dUMP + Ammonia (R01663, EC 3.5.4.12). Catalysed by dCMP deaminase: comEB (Epro_0265).
  dUTP <=> UTP. UTP + Formate <=> dUTP + CO2 + H2O (R11635, EC 1.1.98.6). Catalysed by ribonucleoside-triphosphate reductase (formate): nrdD.
  CTP <=> dCTP. CTP + Formate <=> dCTP + CO2 + H2O (R11636, EC 1.1.98.6). Catalysed by ribonucleoside-triphosphate reductase (formate): nrdD.
  L-Serine <=> 5,10-Methylenetetrahydromethanopterin. L-Serine + 5,6,7,8-Tetrahydromethanopterin <=> 5,10-Methylenetetrahydromethanopterin + Glycine + H2O (R09099, EC 2.1.2.1). Catalysed by glycine hydroxymethyltransferase: glyA.
  Hydroxyproline <=> L-1-Pyrroline-3-hydroxy-5-carboxylate. Hydroxyproline + NAD+ <=> L-1-Pyrroline-3-hydroxy-5-carboxylate + NADH + H+ (R03291, EC 1.5.1.2). Catalysed by pyrroline-5-carboxylate reductase: proC.
  Hydroxyproline <=> L-1-Pyrroline-3-hydroxy-5-carboxylate. Hydroxyproline + NADP+ <=> L-1-Pyrroline-3-hydroxy-5-carboxylate + NADPH + H+ (R03293, EC 1.5.1.2). Catalysed by pyrroline-5-carboxylate reductase: proC.
  alpha-D-Ribose 1-phosphate <=> D-Ribose 5-phosphate (R01057, EC 5.4.2.7). Catalysed by phosphopentomutase: deoB (Epro_0256).
  UMP <=> UTP. UTP + H2O <=> UMP + Diphosphate (R00662, EC 3.6.1.-). Catalysed by nucleoside triphosphate pyrophosphatase: maf.
  UMP <=> Uridine. UMP + H2O <=> Uridine + Orthophosphate (R00963, EC 3.1.3.5). Catalysed by 5'/3'-nucleotidase: surE.
  UMP <=> Uracil. UMP + Diphosphate <=> Uracil + 5-Phospho-alpha-D-ribose 1-diphosphate (R00966, EC 2.4.2.9). Catalysed by pyrimidine operon attenuation protein / uracil phosphoribosyltransferase: pyrR (Epro_0637).
  Thiamin diphosphate <=> Thiamin triphosphate. Thiamin diphosphate + ADP <=> Thiamin triphosphate + AMP (R11319, EC 2.7.4.3). Catalysed by adenylate kinase: adk.
  Inositol 1-phosphate <=> myo-Inositol. Inositol 1-phosphate + H2O <=> myo-Inositol + Orthophosphate (R01185, EC 3.1.3.25). Catalysed by myo-inositol-1(or 4)-monophosphatase: suhB.
  Carboxynorspermidine <=> Norspermidine. Carboxynorspermidine <=> Norspermidine + CO2 (R09082, EC 4.1.1.96). Catalysed by carboxynorspermidine decarboxylase: nspC (Epro_0512).
  meso-2,6-Diaminoheptanedioate <=> UDP-N-acetylmuramoyl-L-alanyl-gamma-D-glutamyl-meso-2,6-diaminopimelate. ATP + UDP-N-acetylmuramoyl-L-alanyl-D-glutamate + meso-2,6-Diaminoheptanedioate <=> ADP + Orthophosphate + UDP-N-acetylmuramoyl-L-alanyl-gamma-D-glutamyl-meso-2,6-diaminopimelate (R02788, EC 6.3.2.13). Catalysed by UDP-N-acetylmuramoyl-L-alanyl-D-glutamate--2,6-diaminopimelate ligase: murE (Epro_0296).
  UDP-N-acetylmuramoyl-L-alanyl-gamma-D-glutamyl-meso-2,6-diaminopimelate <=> UDP-N-acetylmuramoyl-L-alanyl-D-glutamyl-6-carboxy-L-lysyl-D-alanyl-D-alanine. ATP + UDP-N-acetylmuramoyl-L-alanyl-gamma-D-glutamyl-meso-2,6-diaminopimelate + D-Alanyl-D-alanine <=> ADP + Orthophosphate + UDP-N-acetylmuramoyl-L-alanyl-D-glutamyl-6-carboxy-L-lysyl-D-alanyl-D-alanine (R04617, EC 6.3.2.10). Catalysed by UDP-N-acetylmuramoyl-tripeptide--D-alanyl-D-alanine ligase: murF (Epro_0297).
  UDP-N-acetylmuramoyl-L-alanyl-D-glutamyl-6-carboxy-L-lysyl-D-alanyl-D-alanine <=> Undecaprenyl-diphospho-N-acetylmuramoyl-L-alanyl-D-glutamyl-meso-2,6-diaminopimeloyl-D-alanyl-D-alanine. UDP-N-acetylmuramoyl-L-alanyl-D-glutamyl-6-carboxy-L-lysyl-D-alanyl-D-alanine + di-trans,poly-cis-Undecaprenyl phosphate <=> UMP + Undecaprenyl-diphospho-N-acetylmuramoyl-L-alanyl-D-glutamyl-meso-2,6-diaminopimeloyl-D-alanyl-D-alanine (R05630, EC 2.7.8.13). Catalysed by phospho-N-acetylmuramoyl-pentapeptide-transferase: mraY (Epro_0298).
  Undecaprenyl-diphospho-N-acetylmuramoyl-L-alanyl-D-glutamyl-meso-2,6-diaminopimeloyl-D-alanyl-D-alanine <=> Undecaprenyl-diphospho-N-acetylmuramoyl-(N-acetylglucosamine)-L-alanyl-D-glutamyl-meso-2,6-diaminopimeloyl-D-alanyl-D-alanine. Undecaprenyl-diphospho-N-acetylmuramoyl-L-alanyl-D-glutamyl-meso-2,6-diaminopimeloyl-D-alanyl-D-alanine + UDP-N-acetyl-alpha-D-glucosamine <=> Undecaprenyl-diphospho-N-acetylmuramoyl-(N-acetylglucosamine)-L-alanyl-D-glutamyl-meso-2,6-diaminopimeloyl-D-alanyl-D-alanine + UDP (R05032, EC 2.4.1.227). Catalysed by UDP-N-acetylglucosamine--N-acetylmuramyl-(pentapeptide) pyrophosphoryl-undecaprenol N-acetylglucosamine transferase: murG (Epro_0301).
  Cellobiose <=> D-Glucose 1-phosphate. Cellobiose + Orthophosphate <=> D-Glucose 1-phosphate + D-Glucose (R00952, EC 2.4.1.20). Catalysed by cellobiose phosphorylase: Epro_0408.
  Nicotinate D-ribonucleotide <=> Nicotinate D-ribonucleoside. Nicotinate D-ribonucleotide + H2O <=> Nicotinate D-ribonucleoside + Orthophosphate (R03346, EC 3.1.3.5). Catalysed by 5'/3'-nucleotidase: surE.
  Nicotinate D-ribonucleoside <=> Nicotinate. Nicotinate D-ribonucleoside + Orthophosphate <=> Nicotinate + alpha-D-Ribose 1-phosphate + H+ (R02295, EC 2.4.2.1). Catalysed by purine-nucleoside phosphorylase: punA.
  NAD+ <=> NADP+. ATP + NAD+ <=> ADP + NADP+ (R00104, EC 2.7.1.23). Catalysed by NAD+ kinase: ppnK (Epro_0051).
  dGDP <=> dGTP. dGTP + Pyruvate <=> dGDP + Phosphoenolpyruvate (R01858, EC 2.7.1.40). Catalysed by pyruvate kinase: pykF.
  dGDP <=> dGMP. ATP + dGMP <=> ADP + dGDP (R02090, EC 2.7.4.8). Catalysed by guanylate kinase: gmk.
  L-Alanine <=> D-Alanine (R00401, EC 5.1.1.1). Catalysed by alanine racemase: alr (Epro_0017).
  Indole <=> L-Tryptophan. L-Serine + Indole <=> L-Tryptophan + H2O (R00674, EC 4.2.1.20). Catalysed by tryptophan synthase alpha chain: trpA; tryptophan synthase beta chain: trpB; tryptophan synthase beta chain: trpB.
  O-Phospho-L-serine <=> L-Cysteine. O-Phospho-L-serine + Hydrogen sulfide <=> L-Cysteine + Orthophosphate (R07274, EC 2.5.1.47). Catalysed by cysteine synthase: cysK.
  Thymine <=> Thymidine. Thymidine + Orthophosphate <=> Thymine + 2-Deoxy-D-ribose 1-phosphate (R01570, EC 2.4.2.2). Catalysed by pyrimidine-nucleoside phosphorylase: deoA.
  dTTP <=> dTMP. dTTP + H2O <=> dTMP + Diphosphate (R11323, EC 3.6.1.-). Catalysed by nucleoside triphosphate pyrophosphatase: maf.
  Thymidine <=> dTMP. dTMP + H2O <=> Thymidine + Orthophosphate (R01569, EC 3.1.3.5). Catalysed by 5'/3'-nucleotidase: surE.
  Biotin <=> Biotinyl-5'-AMP. ATP + Biotin <=> Diphosphate + Biotinyl-5'-AMP (R01074, EC 6.3.4.15). Catalysed by BirA family transcriptional regulator, biotin operon repressor / biotin---[acetyl-CoA-carboxylase] ligase: birA (Epro_0535).
  Biotinyl-5'-AMP <=> Holo-[carboxylase]. Biotinyl-5'-AMP + Apo-[carboxylase] <=> AMP + Holo-[carboxylase] (R05145, EC 6.3.4.15). Catalysed by BirA family transcriptional regulator, biotin operon repressor / biotin---[acetyl-CoA-carboxylase] ligase: birA.
  Maltose <=> D-Glucose. Amylose + n D-Glucose <=> n Maltose (R05196, EC 2.4.1.25). Catalysed by 4-alpha-glucanotransferase: Epro_0091.
  3-Dehydrosphinganine <=> Oxidized ceramide. 3-Dehydrosphinganine + Acyl-CoA <=> Oxidized ceramide + CoA (R13552, EC 2.3.1.-). Catalysed by bacterial ceramide synthase: Epro_0312.
  Propanoate <=> Propanoyl-CoA. ATP + Propanoate + CoA <=> AMP + Diphosphate + Propanoyl-CoA (R00925, EC 6.2.1.1). Catalysed by acetyl-CoA synthetase: acs.
  Propanoate <=> Propanoyl phosphate. ATP + Propanoate <=> ADP + Propanoyl phosphate (R01353, EC 2.7.2.1). Catalysed by acetate kinase: ackA.
  D-Tagatose 6-phosphate <=> D-Tagatose 1,6-bisphosphate. D-Tagatose 6-phosphate + ATP <=> D-Tagatose 1,6-bisphosphate + ADP (R03236, EC 2.7.1.11). Catalysed by 6-phosphofructokinase 1: pfkA.
  D-Tagatose 6-phosphate <=> D-Tagatose 1,6-bisphosphate. CTP + D-Tagatose 6-phosphate <=> CDP + D-Tagatose 1,6-bisphosphate (R03237, EC 2.7.1.11). Catalysed by 6-phosphofructokinase 1: pfkA.
  D-Tagatose 6-phosphate <=> D-Tagatose 1,6-bisphosphate. UTP + D-Tagatose 6-phosphate <=> UDP + D-Tagatose 1,6-bisphosphate (R03238, EC 2.7.1.11). Catalysed by 6-phosphofructokinase 1: pfkA.
  D-Tagatose 6-phosphate <=> D-Tagatose 1,6-bisphosphate. ITP + D-Tagatose 6-phosphate <=> IDP + D-Tagatose 1,6-bisphosphate (R03239, EC 2.7.1.11). Catalysed by 6-phosphofructokinase 1: pfkA.
  myo-Inositol 4-phosphate <=> myo-Inositol. myo-Inositol 4-phosphate + H2O <=> myo-Inositol + Orthophosphate (R01186, EC 3.1.3.25). Catalysed by myo-inositol-1(or 4)-monophosphatase: suhB.
  Carboxyspermidine <=> Spermidine. Carboxyspermidine <=> Spermidine + CO2 (R09081, EC 4.1.1.96). Catalysed by carboxynorspermidine decarboxylase: nspC.
  3'-Phosphoadenylyl sulfate <=> Adenylyl sulfate. 3'-Phosphoadenylyl sulfate + H2O <=> Adenylyl sulfate + Orthophosphate (R00508, EC 3.1.3.7). Catalysed by bifunctional oligoribonuclease and PAP phosphatase NrnA: recJ (Epro_0792).
  sn-Glycerol 3-phosphate <=> Glycerone phosphate. sn-Glycerol 3-phosphate + NAD+ <=> Glycerone phosphate + NADH + H+ (R00842, EC 1.1.1.94). Catalysed by glycerol-3-phosphate dehydrogenase (NAD(P)+): gpsA (Epro_0539).
  sn-Glycerol 3-phosphate <=> Glycerone phosphate. sn-Glycerol 3-phosphate + NADP+ <=> Glycerone phosphate + NADPH + H+ (R00844, EC 1.1.1.94). Catalysed by glycerol-3-phosphate dehydrogenase (NAD(P)+): gpsA.
  sn-Glycerol 3-phosphate <=> 1-Acyl-sn-glycerol 3-phosphate. Acyl phosphate + sn-Glycerol 3-phosphate <=> 1-Acyl-sn-glycerol 3-phosphate + Orthophosphate (R12241, EC 2.3.1.275). Catalysed by acyl phosphate:glycerol-3-phosphate acyltransferase: plsY (Epro_0540).
  CDP-diacylglycerol <=> Phosphatidylglycerophosphate. CDP-diacylglycerol + sn-Glycerol 3-phosphate <=> CMP + Phosphatidylglycerophosphate (R01801, EC 2.7.8.5). Catalysed by CDP-diacylglycerol---glycerol-3-phosphate 3-phosphatidyltransferase: pgsA (Epro_0574).
  Phosphatidylglycerophosphate <=> Phosphatidylglycerol. Phosphatidylglycerophosphate + H2O <=> Phosphatidylglycerol + Orthophosphate (R02029, EC 3.1.3.27). Catalysed by phosphatidylglycerophosphatase A: pgpA (Epro_0573).
  Cardiolipin <=> Phosphatidylglycerol. 2 Phosphatidylglycerol <=> Cardiolipin + Glycerol (R07390, EC 2.7.8.-). Catalysed by cardiolipin synthase A/B: cls (Epro_1256).
  D-Glucose 6-phosphate <=> D-Glucose. ATP + D-Glucose <=> ADP + D-Glucose 6-phosphate (R00299, EC 2.7.1.2). Catalysed by glucokinase: glcK.
  D-Glucose 6-phosphate <=> D-Fructose 6-phosphate (R00771, EC 5.3.1.9). Catalysed by glucose-6-phosphate isomerase: pgi.
  ITP <=> IMP. ITP + H2O <=> IMP + Diphosphate (R00720, EC 3.6.1.66). Catalysed by XTP/dITP diphosphohydrolase: rdgB.
  ITP <=> IDP. ATP + IDP <=> ADP + ITP (R00722, EC 2.7.4.6). Catalysed by nucleoside-diphosphate kinase: ndk.
  Dolichyl phosphate D-mannose <=> GDP-mannose + Dolichyl phosphate. GDP-mannose + Dolichyl phosphate <=> GDP + Dolichyl phosphate D-mannose (R01009, EC 2.4.1.83). Catalysed by dolichol-phosphate mannosyltransferase: Epro_0328, csbB (Epro_0400).
  ADP-ribose <=> D-Ribose 5-phosphate. ADP-ribose + H2O <=> AMP + D-Ribose 5-phosphate (R01054, EC 3.6.1.13, 3.6.1.-). Catalysed by ADP-ribose diphosphatase: nudF (Epro_0605).
  O-Acetyl-L-homoserine <=> L-Homocysteine. O-Acetyl-L-homoserine + Hydrogen sulfide <=> L-Homocysteine + Acetate (R01287, EC 2.5.1.49). Catalysed by O-acetylhomoserine (thiol)-lyase: metC, metY.
  Cob(I)alamin <=> Cobamide coenzyme. ATP + Cob(I)alamin <=> Triphosphate + Cobamide coenzyme (R01492, EC 2.5.1.17). Catalysed by cob(I)alamin adenosyltransferase: cobO.
  Deoxycytidine <=> dCMP. dCMP + H2O <=> Deoxycytidine + Orthophosphate (R01664, EC 3.1.3.5). Catalysed by 5'/3'-nucleotidase: surE.
  (R)-S-Lactoylglutathione <=> (R)-Lactate. (R)-S-Lactoylglutathione + H2O <=> Glutathione + (R)-Lactate (R01736, EC 3.1.2.6). Catalysed by hydroxyacylglutathione hydrolase: Epro_0572.
  O-Acetyl-L-homoserine <=> L-Homoserine. Acetyl-CoA + L-Homoserine <=> CoA + O-Acetyl-L-homoserine (R01776, EC 2.3.1.31). Catalysed by homoserine O-acetyltransferase/O-succinyltransferase: metX.
  O-Acetyl-L-homoserine <=> L-Homocysteine. O-Acetyl-L-homoserine + Thiosulfate + Thioredoxin + H+ <=> L-Homocysteine + Sulfite + Thioredoxin disulfide + Acetate (R02026). Catalysed by O-acetylhomoserine (thiol)-lyase: metC, metY.
  Nicotinamide-beta-riboside <=> Nicotinamide. Nicotinamide-beta-riboside + Orthophosphate <=> Nicotinamide + alpha-D-Ribose 1-phosphate (R02294, EC 2.4.2.1). Catalysed by purine-nucleoside phosphorylase: punA.
  Nicotinamide-beta-riboside <=> Nicotinamide D-ribonucleotide. Nicotinamide D-ribonucleotide + H2O <=> Nicotinamide-beta-riboside + Orthophosphate (R02323, EC 3.1.3.5). Catalysed by 5'/3'-nucleotidase: surE.
  Nicotinamide D-ribonucleotide <=> NAD+. ATP + Nicotinamide D-ribonucleotide <=> Diphosphate + NAD+ (R00137, EC 2.7.7.18). Catalysed by nicotinate-nucleotide adenylyltransferase: nadD.
  Deoxycytidine <=> Deoxyuridine. Deoxycytidine + H2O <=> Deoxyuridine + Ammonia (R02485, EC 3.5.4.5). Catalysed by cytidine deaminase: cdd.
  Deoxyuridine <=> dUMP. dUMP + H2O <=> Deoxyuridine + Orthophosphate (R02102, EC 3.1.3.5). Catalysed by 5'/3'-nucleotidase: surE.
  Deoxyuridine <=> Uracil. Deoxyuridine + Orthophosphate <=> Uracil + 2-Deoxy-D-ribose 1-phosphate (R02484, EC 2.4.2.2, 2.4.2.1). Catalysed by pyrimidine-nucleoside phosphorylase: deoA; purine-nucleoside phosphorylase: punA.
  beta-D-Fructose 6-phosphate <=> alpha-D-Glucose 6-phosphate. alpha-D-Glucose 6-phosphate <=> beta-D-Fructose 6-phosphate (R02740, EC 5.3.1.9). Catalysed by glucose-6-phosphate isomerase: pgi.
  2-Deoxy-D-ribose 1-phosphate <=> 2-Deoxy-D-ribose 5-phosphate (R02749, EC 5.4.2.7). Catalysed by phosphopentomutase: deoB.
  3-Oxoacyl-[acyl-carrier protein] <=> (3R)-3-Hydroxyacyl-[acyl-carrier protein]. (3R)-3-Hydroxyacyl-[acyl-carrier protein] + NADP+ <=> 3-Oxoacyl-[acyl-carrier protein] + NADPH + H+ (R02767, EC 1.1.1.100). Catalysed by 3-oxoacyl-[acyl-carrier protein] reductase: fabG.
  (3R)-3-Hydroxyacyl-[acyl-carrier protein] <=> trans-2,3-Dehydroacyl-[acyl-carrier protein]. (3R)-3-Hydroxyacyl-[acyl-carrier protein] <=> trans-2,3-Dehydroacyl-[acyl-carrier protein] + H2O (R10208, EC 4.2.1.59). Catalysed by UDP-3-O-[3-hydroxymyristoyl] N-acetylglucosamine deacetylase / 3-hydroxyacyl-[acyl-carrier-protein] dehydratase: lpxC.
  UDP-N-acetylmuramoyl-L-alanine <=> UDP-N-acetylmuramoyl-L-alanyl-D-glutamate. ATP + UDP-N-acetylmuramoyl-L-alanine + D-Glutamate <=> ADP + Orthophosphate + UDP-N-acetylmuramoyl-L-alanyl-D-glutamate (R02783, EC 6.3.2.9). Catalysed by UDP-N-acetylmuramoylalanine--D-glutamate ligase: murD (Epro_0299).
  UDP-N-acetylmuramoyl-L-alanyl-gamma-D-glutamyl-L-lysine <=> UDPMurNAc(oyl-L-Ala-D-gamma-Glu-L-Lys-D-Ala-D-Ala). ATP + UDP-N-acetylmuramoyl-L-alanyl-gamma-D-glutamyl-L-lysine + D-Alanyl-D-alanine <=> ADP + Orthophosphate + UDPMurNAc(oyl-L-Ala-D-gamma-Glu-L-Lys-D-Ala-D-Ala) (R04573, EC 6.3.2.10). Catalysed by UDP-N-acetylmuramoyl-tripeptide--D-alanyl-D-alanine ligase: murF.
  UDPMurNAc(oyl-L-Ala-D-gamma-Glu-L-Lys-D-Ala-D-Ala) <=> MurAc(oyl-L-Ala-D-gamma-Glu-L-Lys-D-Ala-D-Ala)-diphospho-undecaprenol. UDPMurNAc(oyl-L-Ala-D-gamma-Glu-L-Lys-D-Ala-D-Ala) + di-trans,poly-cis-Undecaprenyl phosphate <=> UMP + MurAc(oyl-L-Ala-D-gamma-Glu-L-Lys-D-Ala-D-Ala)-diphospho-undecaprenol (R05629, EC 2.7.8.13). Catalysed by phospho-N-acetylmuramoyl-pentapeptide-transferase: mraY.
  MurAc(oyl-L-Ala-D-gamma-Glu-L-Lys-D-Ala-D-Ala)-diphospho-undecaprenol <=> Undecaprenyl-diphospho-N-acetylmuramoyl-(N-acetylglucosamine)-L-alanyl-gamma-D-glutamyl-L-lysyl-D-alanyl-D-alanine. MurAc(oyl-L-Ala-D-gamma-Glu-L-Lys-D-Ala-D-Ala)-diphospho-undecaprenol + UDP-N-acetyl-alpha-D-glucosamine <=> Undecaprenyl-diphospho-N-acetylmuramoyl-(N-acetylglucosamine)-L-alanyl-gamma-D-glutamyl-L-lysyl-D-alanyl-D-alanine + UDP (R05662, EC 2.4.1.227). Catalysed by UDP-N-acetylglucosamine--N-acetylmuramyl-(pentapeptide) pyrophosphoryl-undecaprenol N-acetylglucosamine transferase: murG.
  XTP <=> Xanthosine 5'-phosphate. XTP + H2O <=> Xanthosine 5'-phosphate + Diphosphate (R02720, EC 3.6.1.66). Catalysed by XTP/dITP diphosphohydrolase: rdgB.
  Pantetheine <=> Pantetheine 4'-phosphate. ATP + Pantetheine <=> ADP + Pantetheine 4'-phosphate (R02971, EC 2.7.1.33). Catalysed by type III pantothenate kinase: coaX.
  3-Mercaptolactate <=> Mercaptopyruvate. 3-Mercaptolactate + NAD+ <=> Mercaptopyruvate + NADH + H+ (R03104, EC 1.1.1.27). Catalysed by L-lactate dehydrogenase: ldh.
  UDP-N-acetylmuramoyl-L-alanine <=> UDP-N-acetylmuramate. ATP + UDP-N-acetylmuramate + L-Alanine <=> ADP + Orthophosphate + UDP-N-acetylmuramoyl-L-alanine (R03193, EC 6.3.2.8). Catalysed by UDP-N-acetylmuramate--alanine ligase: murC (Epro_0927).
  3'-AMP <=> Adenosine. 3'-AMP + H2O <=> Adenosine + Orthophosphate (R01562, EC 3.1.3.6). Catalysed by 5'/3'-nucleotidase: surE.
  3'-UMP <=> Uridine. 3'-UMP + H2O <=> Uridine + Orthophosphate (R01877, EC 3.1.3.6). Catalysed by 5'/3'-nucleotidase: surE.
  Carbamate <=> Carbamoyl phosphate. ATP + Carbamate <=> ADP + Carbamoyl phosphate (R01395, EC 6.3.5.5). Catalysed by carbamoyl-phosphate synthase large subunit: carB; carbamoyl-phosphate synthase small subunit: carA.
  D-Allose 6-phosphate <=> D-Allulose 6-phosphate (R09030, EC 5.3.1.6). Catalysed by ribose 5-phosphate isomerase B: rpiB.
  Glutaminyl-tRNA <=> L-Glutamyl-tRNA(Gln). Glutaminyl-tRNA + L-Glutamate + Orthophosphate + ADP <=> L-Glutamyl-tRNA(Gln) + L-Glutamine + ATP + H2O (R03905, EC 6.3.5.7). Catalysed by aspartyl-tRNA(Asn)/glutamyl-tRNA(Gln) amidotransferase subunit A: gatA (Epro_0823); aspartyl-tRNA(Asn)/glutamyl-tRNA(Gln) amidotransferase subunit B: gatB (Epro_0822); aspartyl-tRNA(Asn)/glutamyl-tRNA(Gln) amidotransferase subunit C: gatC (Epro_0825).
  L-Glutamyl-tRNA(Gln) <=> L-Glutamate. ATP + L-Glutamate + tRNA(Gln) <=> AMP + Diphosphate + L-Glutamyl-tRNA(Gln) (R03651, EC 6.1.1.24). Catalysed by nondiscriminating glutamyl-tRNA synthetase: gltX.
  3'-CMP <=> Cytidine. 3'-CMP + H2O <=> Cytidine + Orthophosphate (R02370, EC 3.1.3.6). Catalysed by 5'/3'-nucleotidase: surE.
  L-Selenocystathionine <=> Selenohomocysteine. L-Selenocystathionine + H2O <=> Selenohomocysteine + Ammonia + Pyruvate (R04941, EC 4.4.1.13). Catalysed by cysteine-S-conjugate beta-lyase: Epro_0689; cysteine-S-conjugate beta-lyase: patB.
  Selenohomocysteine <=> L-Selenomethionine. Selenohomocysteine + 5-Methyltetrahydropteroyltri-L-glutamate <=> L-Selenomethionine + Tetrahydropteroyltri-L-glutamate (R09365, EC 2.1.1.13). Catalysed by 5-methyltetrahydrofolate--homocysteine methyltransferase: metH.
  L-Selenomethionine <=> Selenomethionyl-tRNA(Met). ATP + L-Selenomethionine + tRNA(Met) <=> AMP + Diphosphate + Selenomethionyl-tRNA(Met) (R04773, EC 6.1.1.10). Catalysed by methionyl-tRNA synthetase: metG (Epro_0063).
  Guanosine 3'-phosphate <=> Guanosine. Guanosine 3'-phosphate + H2O <=> Guanosine + Orthophosphate (R02148, EC 3.1.3.6). Catalysed by 5'/3'-nucleotidase: surE.
  (S)-2-Aminobutanoate <=> 2-Oxobutanoate. (S)-2-Aminobutanoate + 2-Oxoglutarate <=> 2-Oxobutanoate + L-Glutamate (R10991, EC 2.6.1.42). Catalysed by branched-chain amino acid aminotransferase: ilvE.
  H. pylori KDO2-lipid IVA <=> Stearoyl-KDO2-lipid IVA. Octadecanoyl-[acyl-carrier protein] + H. pylori KDO2-lipid IVA <=> Stearoyl-KDO2-lipid IVA + Acyl-carrier protein (R12193, EC 2.3.1.-). Catalysed by Kdo2-lipid IVA lauroyltransferase/acyltransferase: lpxP, lpxL.
  Acyl-[acyl-carrier protein] <=> Acyl phosphate. Acyl-[acyl-carrier protein] + Orthophosphate <=> Acyl phosphate + Acyl-carrier protein (R12240, EC 2.3.1.274). Catalysed by phosphate acyltransferase: plsX (Epro_0350).
  Acyl-[acyl-carrier protein] + Malonyl-[acyl-carrier protein] <=> 3-Oxoacyl-[acyl-carrier protein] + CO2 + Acyl-carrier protein (R02768, EC 2.3.1.179). Catalysed by 3-oxoacyl-[acyl-carrier-protein] synthase II: fabF, Epro_0935, Epro_0949.

Other genes on the map:
  atpB (Epro_0569): ATP synthase subunit a [K02108]
  atpF (Epro_0567): ATP synthase subunit b [K02109]
  atpE (Epro_0568): putative F0F1-type ATPase subunit [K02110]
  atpA (Epro_0565): F1 sector of membrane-bound ATP synthase, alpha subunit [K02111; EC 7.1.2.2, 7.2.2.1]
  atpD (Epro_0563): membrane-bound ATP synthase, F1 sector, beta-subunit [K02112; EC 7.1.2.2, 7.2.2.1]
  atpH (Epro_0566): putative F0F1-type ATPase delta subunit [K02113]
  atpC (Epro_0562): ATP synthase epsilon chain [K02114]
  atpG (Epro_0564): ATP synthase gamma chain [K02115]
  Epro_0320: hypothetical protein [K02843; EC 2.4.99.24]
  waaF (Epro_0321): ADP-heptose:LPS heptosyltransferase II [K02843; EC 2.4.99.24]
  waaF (Epro_0322): ADP-heptose:LPS heptosyltransferase II [K02843; EC 2.4.99.24]
  rfaF (Epro_0542): Lipopolysaccharide heptosyltransferase II [K02843; EC 2.4.99.24]
  ftsL (Epro_0295): transpeptidase involved in septal peptidoglycan synthesis (penicillin-binding protein 3) [K03587; EC 3.4.16.4]
  Epro_0892: Penicillin-binding protein 1B [K05366; EC 2.4.99.28, 3.4.16.4]
  mrdA (Epro_1326): peptidoglycan glycosyltransferase/penicillin-binding protein 2 [K05515; EC 3.4.16.4]
  Epro_0310: Nucleoside-diphosphate-sugar epimerase [K28561; EC 1.-.-.-]

Modules complete in this genome:
  Lysine biosynthesis, DAP aminotransferase pathway, aspartate => lysine (M00527)
  Valine/isoleucine biosynthesis, pyruvate => valine / 2-oxobutanoate => isoleucine (M00019)
  Cysteine biosynthesis, serine => cysteine (M00021)
  Shikimate pathway, phosphoenolpyruvate + erythrose-4P => chorismate (M00022)
  Tryptophan biosynthesis, chorismate => tryptophan (M00023)
  Ornithine biosynthesis, glutamate => ornithine (M00028)
  Adenine ribonucleotide biosynthesis, IMP => ADP,ATP (M00049)
  Guanine ribonucleotide biosynthesis, IMP => GDP,GTP (M00050)
  Pyrimidine ribonucleotide biosynthesis, UMP => UDP/UTP,CDP/CTP (M00052)
  CMP-KDO biosynthesis, ribulose-5P => CMP-KDO (M00063)
  ADP-LDmanHep biosynthesis, sedoheptulose-7P => ADP-LDmanHep (M00064)
  Citrate cycle, first carbon oxidation, oxaloacetate => 2-oxoglutarate (M00010)
  PRPP biosynthesis, ribose-5P => PRPP (M00005)
  NAD biosynthesis, aspartate => quinolinate => NAD (M00115)
  Proline biosynthesis, glutamate => proline (M00015)
  Threonine biosynthesis, aspartate => homoserine => threonine (M00018)
  Coenzyme A biosynthesis, pantothenate => CoA (M00120)
  Glycine cleavage system (M00621)
  F-type ATPase, prokaryotes and chloroplasts (M00157)
  Phosphate acetyltransferase-acetate kinase pathway, acetyl-CoA => acetate (M00579)
  Leucine biosynthesis, 2-oxoisovalerate => 2-oxoisocaproate (M00432)
  Fatty acid biosynthesis, initiation (M00082)
  Pyruvate oxidation, pyruvate => acetyl-CoA (M00307)
  Phosphatidylethanolamine (PE) biosynthesis, PA => PS => PE (M00093)
  Nitrogen fixation, nitrogen => ammonia (M00175)
  Arginine biosynthesis, ornithine => arginine (M00844)
  UDP-GlcNAc biosynthesis, prokaryotes, Fru-6P => UDP-GlcNAc (M00909)
  UDP-MurNAc biosynthesis, Fru-6P => UDP-MurNAc (M00995)
  PreQ1 biosynthesis, GTP => 7-Aminomethyl-7-deazaguanine (M00988)

Related pathways:
  Glycolysis / Gluconeogenesis; Citrate cycle (TCA cycle); Pentose phosphate pathway; Fructose and mannose metabolism; Galactose metabolism; Fatty acid biosynthesis; Oxidative phosphorylation; Arginine biosynthesis; Purine metabolism; Pyrimidine metabolism; Alanine, aspartate and glutamate metabolism; Glycine, serine and threonine metabolism; Monobactam biosynthesis; Cysteine and methionine metabolism; Valine, leucine and isoleucine degradation; Valine, leucine and isoleucine biosynthesis; Lysine biosynthesis; Arginine and proline metabolism; Carbapenem biosynthesis; Histidine metabolism; Tyrosine metabolism; Phenylalanine metabolism; Phenylalanine, tyrosine and tryptophan biosynthesis; Novobiocin biosynthesis; beta-Alanine metabolism; Taurine and hypotaurine metabolism; Selenocompound metabolism; D-Amino acid metabolism; Glutathione metabolism; Starch and sucrose metabolism; Amino sugar and nucleotide sugar metabolism; Streptomycin biosynthesis; Polyketide sugar unit biosynthesis; Acarbose and validamycin biosynthesis; Lipopolysaccharide biosynthesis; O-Antigen nucleotide sugar biosynthesis; O-Antigen repeat unit biosynthesis; Exopolysaccharide biosynthesis; Peptidoglycan biosynthesis; Teichoic acid biosynthesis; Glycerolipid metabolism; Inositol phosphate metabolism; Glycerophospholipid metabolism; Pyruvate metabolism; Glyoxylate and dicarboxylate metabolism; Propanoate metabolism; Butanoate metabolism; C5-Branched dibasic acid metabolism; One carbon pool by folate; Methane metabolism; Carbon fixation by Calvin cycle; Other carbon fixation pathways; Thiamine metabolism; Riboflavin metabolism; Vitamin B6 metabolism; Nicotinate and nicotinamide metabolism; Pantothenate and CoA biosynthesis; Biotin metabolism; Lipoic acid metabolism; Folate biosynthesis; Porphyrin metabolism; Terpenoid backbone biosynthesis; Nitrogen metabolism; Sulfur metabolism; Biosynthesis of various plant secondary metabolites
